Glycine, serine and threonine metabolism in Shigella flexneri 2a str. 301
Subsystem of Path2Models BMID000000140653, a genome-scale metabolic model of Shigella flexneri 2a str. 301. It holds 29 reactions and 54 genes.
The model assigns no subsystems; reactions are grouped by the KEGG pathway of their KEGG reaction, so a group may be only a fragment of its pathway. Arrows are two-way because the pipeline did not curate directions.

reaction | equation | compartment | EC | gene rule | PMID
MNXR861_i: ATP:L-aspartate 4-phosphotransferase | ATP + L-aspartate(1-) <=> 4-phosphonato-L-aspartic acid(2-) + ADP | intracellular | 2.7.2.4 | thrA or metL or lysC or MetaCyc_GD39_217973_MONOMER or MetaCyc_GD39_222052_MONOMER or MetaCyc_GD39_222203_MONOMER | -
MNXR832_i: L-Aspartate-4-semialdehyde:NADP+ oxidoreductase (phosphorylating) | H(+) + 4-phosphonato-L-aspartic acid(2-) + NADPH <=> L-aspartate 4-semialdehyde + NADP(+) + phosphate | intracellular | 1.2.1.11 | asd or MetaCyc_GD39_221513_MONOMER | -
MNXR3044_i: L-Homoserine:NAD+ oxidoreductase | H(+) + NADH(2-) + L-aspartate 4-semialdehyde <=> L-homoserine zwitterion + NAD(+) | intracellular | 1.1.1.3 | thrA or metL | -
MNXR3047_i: ATP:L-homoserine O-phosphotransferase | H(+) + O-phosphonato-L-homoserine(2-) + ADP <=> ATP + L-homoserine zwitterion | intracellular | 2.7.1.39 | thrB or MetaCyc_GD39_217974_MONOMER | -
MNXR3045_i: L-homoserine:NADP+ oxidoreductase | H(+) + L-aspartate 4-semialdehyde + NADPH <=> L-homoserine zwitterion + NADP(+) | intracellular | 1.1.1.3 | thrA or metL | -
MNXR3016_i: D-Glycerate:NADP+ 2-oxidoreductase | H(+) + 3-hydroxypyruvate + NADPH <=> D-glycerate + NADP(+) | intracellular | 1.1.1.79, 1.1.1.81, 1.1.1.92 | - | -
MNXR2756_i: ATP:(R)-glycerate 3-phosphotransferase | H(+) + 3-phospho-D-glycerate + ADP <=> D-glycerate + ATP | intracellular | 2.7.1.31 | yhaD | -
MNXR2757_i: ATP:(R)-glycerate 2-phosphotransferase | H(+) + 2-phospho-D-glycerate + ADP <=> D-glycerate + ATP | intracellular | 2.7.1.165, 2.7.1.31 | MetaCyc_GD39_221211_MONOMER | -
MNXR4184_i: 3-Phospho-D-glycerate:NAD+ 2-oxidoreductase | H(+) + NADH(2-) + 3-phospho-hydroxypyruvate <=> 3-phospho-D-glycerate + NAD(+) | intracellular | 1.1.1.95 | serA or MetaCyc_GD39_220943_MONOMER | -
MNXR4195_i: 2-Phospho-D-glycerate 2,3-phosphomutase | 3-phospho-D-glycerate <=> 2-phospho-D-glycerate | intracellular | 5.4.2.1, 5.4.2.4 | gpmA or yibO or gpmB or MetaCyc_GD39_221699_MONOMER or MetaCyc_GD39_222441_MONOMER | -
MNXR5057_i: L-threonine:NAD+ oxidoreductase | 2 H(+) + NADH(2-) + L-2-amino-3-oxobutanoate <=> L-threonine zwitterion + NAD(+) | intracellular | 1.1.1.103 | tdh or MetaCyc_GD39_221704_MONOMER | -
MNXR2572_i: dihydrolipoylprotein:NAD+ oxidoreductase | H(+) + NADH(2-) + lipoylprotein <=> dihydrolipoylprotein + NAD(+) | intracellular | 1.8.1.4 | lpdA | -
MNXR55550_i: S-aminomethyldihydrolipoylprotein:(6S)-tetrahydrofolate aminomethyltransferase (ammonia-forming) | NH4(+) + dihydrolipoylprotein + (6R)-5,10-methylenetetrahydrofolate <=> (6S)-5,6,7,8-tetrahydrofolate + S(8)-aminomethyldihydrolipoylprotein | intracellular | 2.1.2.10 | gcvT or glyA | -
MNXR55549_i: glycine:lipoylprotein oxidoreductase (decarboxylating and acceptor-aminomethylating) | CO(2) + S(8)-aminomethyldihydrolipoylprotein <=> glycine + lipoylprotein | intracellular | 1.4.4.2 | gcvP | -
MNXR5056_i: L-Allothreonine acetaldehyde-lyase | glycine + acetaldehyde <=> L-allothreonine zwitterion | intracellular | 4.1.2.48, 4.1.2.49, 4.1.2.5 | ybjU | -
MNXR2619_i: 5,10-Methylenetetrahydrofolate:glycine hydroxymethyltransferase | (6R)-5,10-methylenetetrahydrofolate + H2O + glycine <=> L-serine + (6S)-5,6,7,8-tetrahydrofolate | intracellular | 2.1.2.1 | glyA or gcvT or MetaCyc_GD39_220627_MONOMER | -
MNXR4486_i: O-phospho-L-serine phosphohydrolase | H2O + O-phospho-L-serine <=> L-serine + phosphate | intracellular | 3.1.3.2, 3.1.3.26, 3.1.3.3, 3.1.3.8 | serB or MetaCyc_GD39_222435_MONOMER | -
MNXR4812_i: L-serine ammonia-lyase | NH4(+) + pyruvate <=> L-serine | intracellular | 4.2.1.13, 4.3.1.15, 4.3.1.17, 4.3.1.19 | sdaA or sdaB or SF3152 or tdcB or ilvA or MetaCyc_GD39_219416_MONOMER or MetaCyc_GD39_221201_MONOMER | -
MNXR58187_i: CDP-diacylglycerol:L-serine 3-phosphatidyltransferase | H(+) + CMP + 3-sn-phosphatidyl-L-serine <=> a CDP-diacylglycerol + L-serine | intracellular | 2.7.8.8 | pssA or MetaCyc_GD39_220676_MONOMER | -
MNXR5139_i: L-serine hydro-lyase [adding 1-C-(indol-3-yl)glycerol 3-phosphate; L-tryptophan and glyceraldehyde-3-phosphate-forming] | H2O + D-glyceraldehyde 3-phosphate + L-tryptophan zwitterion <=> L-serine + (1S,2R)-1-C-(indol-3-yl)glycerol 3-phosphate(2-) | intracellular | 4.2.1.20 | trpA or trpB or MetaCyc_GD39_219265_MONOMER or MetaCyc_GD39_219266_MONOMER | -
MNXR5465_i: L-Serine:glyoxylate aminotransferase | L-serine + glyoxylate <=> glycine + 3-hydroxypyruvate | intracellular | 2.6.1.45 | glyA | -
MNXR5055_i: L-threonine acetaldehyde-lyase (glycine-forming) | glycine + acetaldehyde <=> L-threonine zwitterion | intracellular | 4.1.2.48, 4.1.2.5 | ybjU | -
MNXR5058_i: L-threonine ammonia-lyase (2-oxobutanoate-forming) | NH4(+) + 2-oxobutanoate <=> L-threonine zwitterion | intracellular | 4.3.1.19 | tdcB or ilvA or MetaCyc_GD39_221206_MONOMER or MetaCyc_GD39_221885_MONOMER | -
MNXR5064_i: O-phospho-L-homoserine phosphate-lyase (adding water;L-threonine-forming) | O-phosphonato-L-homoserine(2-) + H2O <=> L-threonine zwitterion + phosphate | intracellular | 4.2.3.1, 4.2.99.2 | thrC or MetaCyc_GD39_217975_MONOMER | -
MNXR2743_i: Acetyl-CoA:glycine C-acetyltransferase | H(+) + CoA + L-2-amino-3-oxobutanoate <=> acetyl-CoA(4-) + glycine | intracellular | 2.3.1.29, 2.3.1.37 | kbl or MetaCyc_GD39_221705_MONOMER | -
MNXR8753_i: serine racemase | L-serine <=> D-serine zwitterion | intracellular | 5.1.1.10, 5.1.1.18 | - | -
MNXR4811_i: D-serine ammonia-lyase | NH4(+) + pyruvate <=> D-serine zwitterion | intracellular | 4.3.1.18 | dsdA or MetaCyc_GD39_220457_MONOMER | -
MNXR32268_i: 3-Phosphoserine:2-oxoglutarate aminotransferase | 2-oxoglutarate + O-phospho-L-serine <=> 3-phospho-hydroxypyruvate + L-glutamate | intracellular | 2.6.1.52 | serC or MetaCyc_GD39_218902_MONOMER | -
MNXR949_i: Trimethylaminoacetate:L-homosysteine S-methyltransferase | homocysteine zwitterion + betaine <=> N,N-dimethylglycine zwitterion + L-methionine zwitterion | intracellular | 2.1.1.5 | metE or metH | -